Generated by homology with MetaCyc database (JunGeng/Microbiota-D3): GDP-mannose biosynthesis
Organism: Parabacteroides distasonis ATCC 8503
4 reactions and 6 genes.

1. GDP-D-mannose pyrophosphorylase;mannose-1-phosphate-guanyltransferase;mannose-1-phosphate guanylyltransferase (2.7.7.13-RXN), EC 2.7.7.13
   GTP + alpha-D-mannose 1-phosphate + H+ -> GDP-alpha-D-mannose + diphosphate  (system)
   Genes: FQN59_RS09195 [WP_009016577.1] or WP_011966750.1 or WP_011967210.1
   Rhea 15229; KEGG R00885

2. phosphomannomutase;phosphomannose mutase (PHOSMANMUT-RXN), EC 5.4.2.8
   alpha-D-mannose 1-phosphate <-> D-mannose-6-phosphate  (system)
   Genes: WP_005858149.1
   Rhea 11143; KEGG R01818

3. phosphomannose isomerase;mannose-6-phosphate isomerase (MANNPISOM-RXN), EC 5.3.1.8
   D-mannose-6-phosphate <-> beta-D-fructofuranose 6-phosphate  (system)
   Genes: FQN59_RS09195 [WP_009016577.1] or WP_011967210.1
   Rhea 12359; KEGG R00772

4. phosphohexose isomerase;phosphoglucose isomerase;glucose-6-phosphate isomerase;Glucose-6-phosphate isomerase;glucose 6-phosphate isomerase (PGLUCISOM-RXN), EC 5.3.1.9
   D-glucose-6-phosphate <-> beta-D-fructofuranose 6-phosphate  (system)
   Genes: WP_009276520.1 or WP_011967258.1
   Rhea 11819; KEGG R00771

Genes: FQN59_RS09195, WP_011966750.1, WP_011967210.1, WP_005858149.1, WP_009276520.1, WP_011967258.1